Vitamins and Cofactor Biosynthesis in an organism or community that the file does not name
Subsystem of ModelinRefCondition_utp_c (bgoli/cbmpy-dev), a genome-scale metabolic model of an organism or community that the file does not name. It holds 4 reactions.
The model file names no subsystems; reactions are grouped by the subsystem or pathway that their identifiers have in BiGG, VMH, KEGG or MetaCyc, so a group may be only a fragment of its pathway.

- NADH + 2 Cob(II)yrinate a,c diamide => H+ + NAD+ + 2 Cob(I)yrinate a,c diamide in the cytosol. cob(II)yrinic acid a,c-diamide reductase, no gene assigned.
- CTP + L-Cysteine + D-4'-Phosphopantothenate => H+ + Phosphate + CDP + N-((R)-4-Phosphopantothenoyl)-L-cysteine in the cytosol. phosphopantothenate-cysteine ligase (EC 6.3.2.5), no gene assigned.
- ATP + Adenosyl cobyrinate hexaamide, Adenosylcobyric acid + D-1-Aminopropan-2-ol O-phosphate => ADP + H+ + Adenosyl cobinamide phosphate + Phosphate in the cytosol. adenosylcobinamide-phosphate synthase (EC 6.3.1.10), no gene assigned.
- ATP + Adenosyl cobyrinate hexaamide, Adenosylcobyric acid + 1-Aminopropan-2-ol => ADP + H+ + Phosphate + Adenosyl cobinamide in the cytosol. adenosylcobinamide-phosphate synthase (EC 6.3.1.10), no gene assigned.